Cardiolipin Biosynthesis CL(16:1(9Z)/18:2(9Z,12Z)/22:5(4Z,7Z,10Z,13Z,16Z)/20:2(11Z,14Z)) (SMP0284693)

Organism: Mus musculus
Category: Metabolite Pathway / Metabolic

Reactions among these elements:
1. Dihydroxyacetone phosphate + NADH => Glycerol 3-phosphate + NAD; enzyme: Glycerol-3-phosphate dehydrogenase [NAD(+)], cytoplasmic (Gpd1)
2. LysoPA(16:1(9Z)/0:0) + Linoleoyl-CoA => PA(16:1(9Z)/18:2(9Z,12Z)) + Coenzyme A; enzyme: 1-Acyl-sn-glycerol-3-phosphate acyltransferase epsilon (Agpat5)
3. Cytidine triphosphate + PA(16:1(9Z)/18:2(9Z,12Z)) => Pyrophosphate + CDP-DG(16:1(9Z)/18:2(9Z,12Z)); enzyme: Phosphatidate cytidylyltransferase 2 (Cds2)
4. CDP-DG(16:1(9Z)/18:2(9Z,12Z)) + Glycerol 3-phosphate => PGP(16:1(9Z)/18:2(9Z,12Z)) + Cytidine monophosphate; enzyme: CDP-diacylglycerol--glycerol-3-phosphate 3-phosphatidyltransferase, mitochondrial (Pgs1)

Proteins:
Glycerol-3-phosphate dehydrogenase [NAD(+)], cytoplasmic (Gpd1, P13707); Glycerol-3-phosphate dehydrogenase [NAD(+)], cytoplasmic (Gpd1, Q5DTS5); 1-Acyl-sn-glycerol-3-phosphate acyltransferase epsilon (Agpat5, Q9D1E8); 1-acyl-sn-glycerol-3-phosphate acyltransferase epsilon (Agpat5, Q8CGN6); Phosphatidate cytidylyltransferase 2 (Cds2, Q99L43); Phosphatidate cytidylyltransferase 2 (Cds2, Q6NSU1); CDP-diacylglycerol--glycerol-3-phosphate 3-phosphatidyltransferase, mitochondrial (Pgs1, Q8BHF7); CDP-diacylglycerol--glycerol-3-phosphate 3-phosphatidyltransferase, mitochondrial (Pgs1, Q8R4R7); Phosphatidylglycerophosphatase and protein-tyrosine phosphatase 1 (Ptpmt1, Q66GT5); Phosphatidylglycerophosphatase and protein-tyrosine phosphatase 1 (Ptpmt1, Q9D622); Glycerol-3-phosphate acyltransferase; Cardiolipin synthase

Genes in the diagram:
Gpam, Crls1

Metabolites:
CDP-DG(16:1(9Z)/18:2(9Z,12Z)); Coenzyme A; Cytidine monophosphate; Cytidine triphosphate; Dihydroxyacetone phosphate; Glycerol 3-phosphate; Hydrogen Ion; Linoleoyl-CoA; LysoPA(16:1(9Z)/0:0); NAD; NADH; PA(16:1(9Z)/18:2(9Z,12Z)); PG(16:0/16:0); PGP(16:1(9Z)/18:2(9Z,12Z)); Phosphate; Pyrophosphate; Water

Summary:
Cardiolipin (CL) is an important component of the inner mitochondrial membrane where it constitutes about 20% of the total lipid composition. It is essential for the optimal function of numerous enzymes that are involved in mitochondrial energy metabolism (Wikipedia). Cardiolipin biosynthesis occurs mainly in the mitochondria, but there also exists an alternative synthesis route for CDP-diacylglycerol that takes place in the endoplasmic reticulum. This second route may supplement this pathway. All membrane-localized enzymes are coloured dark green in the image. First, dihydroxyacetone phosphate (or glycerone phosphate) from glycolysis is used by the cytosolic enzyme glycerol-3-phosphate dehydrogenase [NAD(+)] to synthesize sn-glycerol 3-phosphate. Second, the mitochondrial outer membrane enzyme glycerol-3-phosphate acyltransferase esterifies an acyl-group to the sn-1 position of sn-glycerol 3-phosphate to form 1-acyl-sn-glycerol 3-phosphate (lysophosphatidic acid or LPA). Third, the enzyme 1-acyl-sn-glycerol-3-phosphate acyltransferase converts LPA into phosphatidic acid (PA or 1,2-diacyl-sn-glycerol 3-phosphate) by esterifying an acyl-group to the sn-2 position of the glycerol backbone. PA is then transferred to the inner mitochondrial membrane to continue cardiolipin synthesis. Fourth, magnesium-dependent phosphatidate cytidylyltransferase catalyzes the conversion of PA into CDP-diacylglycerol. Fifth, CDP-diacylglycerol--glycerol-3-phosphate 3-phosphatidyltransferase synthesizes phosphatidylglycerophosphate (PGP). Sixth, phosphatidylglycerophosphatase and protein-tyrosine phosphatase dephosphorylates PGP to form phosphatidylglycerol (PG). Last, cardiolipin synthase catalyzes the synthesis of cardiolipin by transferring a phosphatidyl group from a second CDP-diacylglycerol to PG. It requires a divalent metal cation cofactor.

References:
PMID 3027100, PMID 3755721, PMID 3015943, PMID 1721057, PMID 16682971, PMID 16141072